ecModel_batch_curated (Yeast-Species-GEMs, ec_yHMPu5000034710_Kluyveromyces_dobzhanskii_GEM): Glycolysis
Organism: an organism that the file does not name
117 reactions and 44 genes.

reaction | equation | compartment | EC | gene rule | PMID
r_0062: 3-methyl-2-oxobutanoate decarboxylase | 3-methyl-2-oxobutanoate + H+ -> CO2 + isobutyraldehyde | cytoplasm | 4.1.1.-, 4.1.1.1, 4.1.1.43, 4.1.1.74 | A0A0A8L9G3_9SACH | -
r_0184: aldehyde dehydrogenase (isobutyl alcohol, NADP) | H+ + isobutyraldehyde + NADPH -> isobutanol + NADP(+) | cytoplasm | 1.1.1.2 | A0A0A8LA43_9SACH | -
r_0173: aldehyde dehydrogenase (acetaldehyde, NADP) | acetaldehyde + H2O + NADP(+) -> acetate + 2 H+ + NADPH | cytoplasm | 1.2.1.4 | A0A0A8L867_9SACH or A0A0A8L498_9SACH or A0A0A8L7U3_9SACH | -
arm_r_0112: acetyl-CoA synthetase (arm) | acetate + ATP + CoA -> pmet_r_0112 | cytoplasm | - | A0A0A8L845_9SACH or A0A0A8L7A8_9SACH | -
r_0112No1: acetyl-CoA synthetase (No1) | pmet_r_0112 + 4.1708e-06 prot_A0A0A8L845 -> acetyl-CoA + AMP + diphosphate | cytoplasm | - | A0A0A8L845_9SACH | -
r_0112No2: acetyl-CoA synthetase (No2) | pmet_r_0112 + 4.1708e-06 prot_A0A0A8L7A8 -> acetyl-CoA + AMP + diphosphate | cytoplasm | - | A0A0A8L7A8_9SACH | -
r_0177: aldehyde dehydrogenase (indole-3-acetaldehyde, NADP) | H2O + indol-3-ylacetaldehyde + NADP(+) -> 2 H+ + indole-3-acetate + NADPH | cytoplasm | 1.2.1.4 | A0A0A8L867_9SACH or A0A0A8L498_9SACH or A0A0A8L7U3_9SACH | -
arm_r_0182: aldehyde dehydrogenase (isobutyl alcohol, NAD) (arm) | H+ + isobutyraldehyde + NADH -> pmet_r_0182 | cytoplasm | - | A0A0A8L6F5_9SACH or A0A0A8LDF2_9SACH or A0A0A8LDF2_9SACH or A0A0A8LCQ6_9SACH or A0A0A8LDF2_9SACH | -
r_0182No1: aldehyde dehydrogenase (isobutyl alcohol, NAD) (No1) | 8.0515e-06 prot_A0A0A8L6F5 + pmet_r_0182 -> isobutanol + NAD | cytoplasm | - | A0A0A8L6F5_9SACH | -
r_0182No2: aldehyde dehydrogenase (isobutyl alcohol, NAD) (No2) | 8.0515e-06 prot_A0A0A8LDF2 + pmet_r_0182 -> isobutanol + NAD | cytoplasm | - | A0A0A8LDF2_9SACH | -
r_0182No3: aldehyde dehydrogenase (isobutyl alcohol, NAD) (No3) | 8.0515e-06 prot_A0A0A8LCQ6 + pmet_r_0182 -> isobutanol + NAD | cytoplasm | - | A0A0A8LDF2_9SACH | -
r_0064: 3-methyl-2-oxopentanoate decarboxylase | (S)-3-methyl-2-oxopentanoate + H+ -> 2-methylbutanal + CO2 | cytoplasm | 4.1.1.-, 4.1.1.1, 4.1.1.43, 4.1.1.74 | A0A0A8L9G3_9SACH | -
r_0168: aldehyde dehydrogenase (2-methylbutanol, NADP) | 2-methylbutanal + H+ + NADPH -> 2-methylbutanol + NADP(+) | cytoplasm | 1.1.1.-, 1.1.1.2 | A0A0A8L669_9SACH or A0A0A8L843_9SACH or A0A0A8LA43_9SACH | -
arm_r_0166: aldehyde dehydrogenase (2-methylbutanol, NAD) (arm) | 2-methylbutanal + H+ + NADH -> pmet_r_0166 | cytoplasm | - | A0A0A8L6F5_9SACH or A0A0A8LDF2_9SACH or A0A0A8LDF2_9SACH or A0A0A8LCQ6_9SACH or A0A0A8LDF2_9SACH | -
r_0166No1: aldehyde dehydrogenase (2-methylbutanol, NAD) (No1) | pmet_r_0166 + 8.0515e-06 prot_A0A0A8L6F5 -> 2-methylbutanol + NAD | cytoplasm | - | A0A0A8L6F5_9SACH | -
r_0166No2: aldehyde dehydrogenase (2-methylbutanol, NAD) (No2) | pmet_r_0166 + 8.0515e-06 prot_A0A0A8LDF2 -> 2-methylbutanol + NAD | cytoplasm | - | A0A0A8LDF2_9SACH | -
r_0166No3: aldehyde dehydrogenase (2-methylbutanol, NAD) (No3) | pmet_r_0166 + 8.0515e-06 prot_A0A0A8LCQ6 -> 2-methylbutanol + NAD | cytoplasm | - | A0A0A8LDF2_9SACH | -
r_0072: 4-methyl-2-oxopentanoate decarboxylase | 4-methyl-2-oxopentanoate + H+ -> 3-methylbutanal + CO2 | cytoplasm | 4.1.1.- | A0A0A8L9G3_9SACH | -
r_0181: aldehyde dehydrogenase (isoamyl alcohol, NADP) | 3-methylbutanal + H+ + NADPH -> isoamylol + NADP(+) | cytoplasm | 1.1.1.2 | A0A0A8LA43_9SACH | -
arm_r_0179: aldehyde dehydrogenase (isoamyl alcohol, NAD) (arm) | 3-methylbutanal + H+ + NADH -> pmet_r_0179 | cytoplasm | - | A0A0A8L6F5_9SACH or A0A0A8LDF2_9SACH or A0A0A8LDF2_9SACH or A0A0A8LCQ6_9SACH or A0A0A8LDF2_9SACH | -
r_0179No1: aldehyde dehydrogenase (isoamyl alcohol, NAD) (No1) | 8.0515e-06 prot_A0A0A8L6F5 + pmet_r_0179 -> isoamylol + NAD | cytoplasm | - | A0A0A8L6F5_9SACH | -
r_0179No2: aldehyde dehydrogenase (isoamyl alcohol, NAD) (No2) | 8.0515e-06 prot_A0A0A8LDF2 + pmet_r_0179 -> isoamylol + NAD | cytoplasm | - | A0A0A8LDF2_9SACH | -
r_0179No3: aldehyde dehydrogenase (isoamyl alcohol, NAD) (No3) | 8.0515e-06 prot_A0A0A8LCQ6 + pmet_r_0179 -> isoamylol + NAD | cytoplasm | - | A0A0A8LDF2_9SACH | -
r_0165: mitochondrial alcohol dehydrogenase | acetaldehyde + H+ + NADH -> ethanol + NAD | mitochondrion | 1.1.1.1 | A0A0A8LDF2_9SACH or A0A0A8LDF2_9SACH or A0A0A8LCQ6_9SACH or A0A0A8LDF2_9SACH | -
r_0167: aldehyde dehydrogenase (2-methylbutanol, NAD) | 2-methylbutanal + H+ + NADH -> 2-methylbutanol + NAD | mitochondrion | 1.1.1.1 | A0A0A8LDF2_9SACH or A0A0A8LDF2_9SACH or A0A0A8LCQ6_9SACH or A0A0A8LDF2_9SACH | -
r_0170: aldehyde dehydrogenase (2-phenylethanol, NAD) | H+ + NADH + phenylacetaldehyde -> 2-phenylethanol + NAD | mitochondrion | 1.1.1.1 | A0A0A8LDF2_9SACH or A0A0A8LDF2_9SACH or A0A0A8LCQ6_9SACH or A0A0A8LDF2_9SACH | -
r_0171: aldehyde dehydrogenase (2-phenylethanol, NADP) | H+ + NADPH + phenylacetaldehyde -> 2-phenylethanol + NADP(+) | cytoplasm | 1.1.1.2 | A0A0A8LA43_9SACH | -
r_0172: aldehyde dehydrogenase (3-aminopropanal, NAD) | 3-aminopropanal + H2O + NAD -> beta-alanine + 2 H+ + NADH | cytoplasm | 1.2.1.3 | A0A0A8L4D1_9SACH or A0A0A8LAI3_9SACH or A0A0A8L6H4_9SACH | -
r_0174: aldehyde dehydrogenase (acetylaldehyde, NAD) | acetaldehyde + H2O + NAD -> acetate + 2 H+ + NADH | mitochondrion | 1.2.1.5 | A0A0A8L867_9SACH or A0A0A8L498_9SACH or A0A0A8L7U3_9SACH | -
arm_r_0113: acetyl-CoA synthetase (arm) | acetate + ATP + CoA -> pmet_r_0113 | mitochondrion | - | A0A0A8L845_9SACH or A0A0A8L7A8_9SACH | -
r_0113No1: acetyl-CoA synthetase (No1) | 4.1708e-06 prot_A0A0A8L845 [cytoplasm] + pmet_r_0113 [mitochondrion] -> acetyl-CoA [mitochondrion] + AMP [mitochondrion] + diphosphate [mitochondrion] | several | - | A0A0A8L845_9SACH | -
r_0113No2: acetyl-CoA synthetase (No2) | 4.1708e-06 prot_A0A0A8L7A8 [cytoplasm] + pmet_r_0113 [mitochondrion] -> acetyl-CoA [mitochondrion] + AMP [mitochondrion] + diphosphate [mitochondrion] | several | - | A0A0A8L7A8_9SACH | -
r_0175: aldehyde dehydrogenase (acetylaldehyde, NADP) | acetaldehyde + H2O + NADP(+) -> acetate + 2 H+ + NADPH | mitochondrion | 1.2.1.5 | A0A0A8L867_9SACH or A0A0A8L498_9SACH or A0A0A8L7U3_9SACH | -
r_0176: aldehyde dehydrogenase (indole-3-acetaldehyde, NAD) | H2O + indol-3-ylacetaldehyde + NAD -> 2 H+ + indole-3-acetate + NADH | mitochondrion | 1.2.1.5 | A0A0A8L867_9SACH or A0A0A8L498_9SACH or A0A0A8L7U3_9SACH | -
r_0178: aldehyde dehydrogenase (indole-3-acetaldehyde, NADP) | H2O + indol-3-ylacetaldehyde + NADP(+) -> 2 H+ + indole-3-acetate + NADPH | mitochondrion | 1.2.1.5 | A0A0A8L867_9SACH or A0A0A8L498_9SACH or A0A0A8L7U3_9SACH | -
r_0180: aldehyde dehydrogenase (isoamyl alcohol, NAD) | 3-methylbutanal + H+ + NADH -> isoamylol + NAD | mitochondrion | 1.1.1.1 | A0A0A8LDF2_9SACH or A0A0A8LDF2_9SACH or A0A0A8LCQ6_9SACH or A0A0A8LDF2_9SACH | -
r_0183: aldehyde dehydrogenase (isobutyl alcohol, NAD) | H+ + isobutyraldehyde + NADH -> isobutanol + NAD | mitochondrion | 1.1.1.1 | A0A0A8LDF2_9SACH or A0A0A8LDF2_9SACH or A0A0A8LCQ6_9SACH or A0A0A8LDF2_9SACH | -
r_0185: aldehyde dehydrogenase (phenylacetaldehyde, NAD) | H2O + NAD + phenylacetaldehyde -> 2 H+ + NADH + phenylacetic acid | cytoplasm | 1.2.1.3 | A0A0A8L4D1_9SACH or A0A0A8L6H4_9SACH | -
r_0187: aldehyde dehydrogenase (tryptophol, NAD) | H+ + indol-3-ylacetaldehyde + NADH -> NAD + tryptophol | mitochondrion | 1.1.1.1 | A0A0A8LDF2_9SACH or A0A0A8LDF2_9SACH or A0A0A8LCQ6_9SACH or A0A0A8LDF2_9SACH | -
r_0201: Aminobutyraldehyde dehydrogenase | 4-aminobutanal + H2O + NAD -> gamma-aminobutyrate + 2 H+ + NADH | mitochondrion | 1.2.1.5 | A0A0A8L867_9SACH or A0A0A8L498_9SACH or A0A0A8L7U3_9SACH | -
r_0567: indole-3-pyruvate decarboxylase | H+ + indole-3-pyruvate -> CO2 + indol-3-ylacetaldehyde | cytoplasm | 4.1.1.-, 4.1.1.1, 4.1.1.43, 4.1.1.74 | A0A0A8L9G3_9SACH | -
arm_r_0186: aldehyde dehydrogenase (tryptophol, NAD) (arm) | H+ + indol-3-ylacetaldehyde + NADH -> pmet_r_0186 | cytoplasm | - | A0A0A8L6F5_9SACH or A0A0A8LDF2_9SACH or A0A0A8LDF2_9SACH or A0A0A8LCQ6_9SACH or A0A0A8LDF2_9SACH | -
r_0186No1: aldehyde dehydrogenase (tryptophol, NAD) (No1) | 8.0515e-06 prot_A0A0A8L6F5 + pmet_r_0186 -> NAD + tryptophol | cytoplasm | - | A0A0A8L6F5_9SACH | -
r_0186No2: aldehyde dehydrogenase (tryptophol, NAD) (No2) | 8.0515e-06 prot_A0A0A8LDF2 + pmet_r_0186 -> NAD + tryptophol | cytoplasm | - | A0A0A8LDF2_9SACH | -
r_0186No3: aldehyde dehydrogenase (tryptophol, NAD) (No3) | 8.0515e-06 prot_A0A0A8LCQ6 + pmet_r_0186 -> NAD + tryptophol | cytoplasm | - | A0A0A8LDF2_9SACH | -
r_0884: phosphoenolpyruvate carboxykinase | ATP + oxaloacetate -> ADP + CO2 + phosphoenolpyruvate | cytoplasm | 4.1.1.49 | A0A0A8L0L8_9SACH | -
r_0366_REV: enolase (reversible) | H2O + phosphoenolpyruvate -> 2-phospho-D-glyceric acid | cytoplasm | 4.2.1.11 | A0A0A8L0Z1_9SACH | -
r_0366: enolase | 2-phospho-D-glyceric acid -> H2O + phosphoenolpyruvate | cytoplasm | 4.2.1.11 | A0A0A8L0Z1_9SACH | -
r_0962No1: pyruvate kinase (No1) | ADP + H+ + phosphoenolpyruvate + 1.1973e-06 prot_A0A0A8LDP4 -> ATP + pyruvate | cytoplasm | - | A0A0A8LDP4_9SACH | -
r_0959: pyruvate decarboxylase | H+ + pyruvate -> acetaldehyde + CO2 | cytoplasm | 4.1.1.-, 4.1.1.1, 4.1.1.43, 4.1.1.74 | A0A0A8L9G3_9SACH | -
r_0095: acetaldehyde condensation | 2 acetaldehyde -> (R)-acetoin | cytoplasm | 4.1.1.-, 4.1.1.1, 4.1.1.43, 4.1.1.74 | A0A0A8L9G3_9SACH | -
r_0960: pyruvate decarboxylase (acetoin-forming) | acetaldehyde + H+ + pyruvate -> (R)-acetoin + CO2 | cytoplasm | 4.1.1.-, 4.1.1.1, 4.1.1.43, 4.1.1.74 | A0A0A8L9G3_9SACH | -
r_2115: alcohol dehydrogenase, (acetaldehyde to ethanol) | acetaldehyde + H+ + NADH -> ethanol + NAD | cytoplasm | 1.1.1.1 | A0A0A8LDF2_9SACH or A0A0A8LDF2_9SACH or A0A0A8LCQ6_9SACH or A0A0A8LDF2_9SACH | -
r_0163: alcohol dehydrogenase (ethanol to acetaldehyde) | ethanol + NAD -> acetaldehyde + H+ + NADH | cytoplasm | 1.1.1.1 | A0A0A8LDF2_9SACH or A0A0A8LDF2_9SACH or A0A0A8LCQ6_9SACH or A0A0A8LDF2_9SACH | -
r_2116: acetaldehyde dehydrogenase | acetaldehyde + H2O + NAD -> acetate + H+ + NADH | cytoplasm | 1.2.1.3 | A0A0A8L4D1_9SACH or A0A0A8LAI3_9SACH or A0A0A8L867_9SACH or A0A0A8L498_9SACH or A0A0A8L6H4_9SACH or A0A0A8L7U3_9SACH | -
arm_r_0893_REV: phosphoglycerate mutase (reversible) (arm) | 2-phospho-D-glyceric acid -> pmet_r_0893_REV | cytoplasm | - | A0A0A8L452_9SACH or A0A0A8L780_9SACH | -
r_0893_REVNo1: phosphoglycerate mutase (reversible) (No1) | 5.2411e-07 prot_A0A0A8L452 + pmet_r_0893_REV -> 3-phosphonato-D-glycerate(3-) | cytoplasm | - | A0A0A8L452_9SACH | -
arm_r_0893: phosphoglycerate mutase (arm) | 3-phosphonato-D-glycerate(3-) -> pmet_r_0893 | cytoplasm | - | A0A0A8L452_9SACH or A0A0A8L780_9SACH | -
r_0893No1: phosphoglycerate mutase (No1) | pmet_r_0893 + 5.2411e-07 prot_A0A0A8L452 -> 2-phospho-D-glyceric acid | cytoplasm | - | A0A0A8L452_9SACH | -
r_0893No2: phosphoglycerate mutase (No2) | 5.2411e-07 prot_A0A0A8L780 + pmet_r_0893 -> 2-phospho-D-glyceric acid | cytoplasm | - | A0A0A8L780_9SACH | -
r_0892_REVNo1: phosphoglycerate kinase (reversible) (No1) | 3-phosphonato-D-glycerate(3-) + ATP + 7.8468e-07 prot_A0A0A8KZH6 -> 1,3-bisphospho-D-glycerate + ADP | cytoplasm | - | A0A0A8KZH6_9SACH | -
r_0356No1: diphosphoglyceromutase (No1) | 1,3-bisphospho-D-glycerate + 5.2411e-07 prot_A0A0A8L780 -> 2,3-bisphospho-D-glyceric acid + H+ | cytoplasm | - | A0A0A8L780_9SACH | -
r_0356_REVNo1: diphosphoglyceromutase (reversible) (No1) | 2,3-bisphospho-D-glyceric acid + H+ + 5.2411e-07 prot_A0A0A8L780 -> 1,3-bisphospho-D-glycerate | cytoplasm | - | A0A0A8L780_9SACH | -
r_0892No1: phosphoglycerate kinase (No1) | 1,3-bisphospho-D-glycerate + ADP + 2.8842e-07 prot_A0A0A8KZH6 -> 3-phosphonato-D-glycerate(3-) + ATP | cytoplasm | - | A0A0A8KZH6_9SACH | -
r_0486_REVNo1: glyceraldehyde-3-phosphate dehydrogenase (reversible) (No1) | 1,3-bisphospho-D-glycerate + H+ + NADH + 3.7742e-06 prot_A0A0A8LBQ8 -> glyceraldehyde 3-phosphate + NAD + phosphate | cytoplasm | - | A0A0A8LBQ8_9SACH | -
r_0486No1: glyceraldehyde-3-phosphate dehydrogenase (No1) | glyceraldehyde 3-phosphate + NAD + phosphate + 9.5785e-06 prot_A0A0A8LBQ8 -> 1,3-bisphospho-D-glycerate + H+ + NADH | cytoplasm | - | A0A0A8LBQ8_9SACH | -
r_0450_REVNo1: fructose-bisphosphate aldolase (reversible) (No1) | dihydroxyacetone phosphate + glyceraldehyde 3-phosphate + 0.13889 prot_A0A0A8L633 -> D-fructose 1,6-bisphosphate | cytoplasm | - | A0A0A8L633_9SACH | -
r_0449: fructose-bisphosphatase | D-fructose 1,6-bisphosphate + H2O -> D-fructose 6-phosphate + phosphate | cytoplasm | 3.1.3.11 | A0A0A8L508_9SACH | -
arm_r_0886: phosphofructokinase (arm) | ATP + D-fructose 6-phosphate -> pmet_r_0886 | cytoplasm | - | A0A0A8LB58_9SACH or A0A0A8LBX4_9SACH | -
r_0886No1: phosphofructokinase (No1) | pmet_r_0886 + 7.7809e-07 prot_A0A0A8LB58 -> ADP + D-fructose 1,6-bisphosphate + H+ | cytoplasm | - | A0A0A8LB58_9SACH | -
r_0450No1: fructose-bisphosphate aldolase (No1) | D-fructose 1,6-bisphosphate + 4.3066e-06 prot_A0A0A8L633 -> dihydroxyacetone phosphate + glyceraldehyde 3-phosphate | cytoplasm | - | A0A0A8L633_9SACH | -
r_1054No1: triose-phosphate isomerase (No1) | dihydroxyacetone phosphate + 5.5556e-07 prot_A0A0A8LD68 -> glyceraldehyde 3-phosphate | cytoplasm | - | A0A0A8LD68_9SACH | -
r_1054_REVNo1: triose-phosphate isomerase (reversible) (No1) | glyceraldehyde 3-phosphate + 1.6633e-08 prot_A0A0A8LD68 -> dihydroxyacetone phosphate | cytoplasm | - | A0A0A8LD68_9SACH | -
r_0322_REVNo1: D-fructose 1-phosphate D-glyceraldehyde-3-phosphate-lyase (reversible) (No1) | D-glyceraldehyde + dihydroxyacetone phosphate + 0.13889 prot_A0A0A8L633 -> D-fructose 1-phosphate | cytoplasm | - | A0A0A8L633_9SACH | -
r_0322No1: D-fructose 1-phosphate D-glyceraldehyde-3-phosphate-lyase (No1) | D-fructose 1-phosphate + 4.5687e-05 prot_A0A0A8L633 -> D-glyceraldehyde + dihydroxyacetone phosphate | cytoplasm | - | A0A0A8L633_9SACH | -
r_0990_REVNo1: sedoheptulose 1,7-bisphosphate D-glyceraldehyde-3-phosphate-lyase (reversible) (No1) | D-erythrose 4-phosphate + dihydroxyacetone phosphate + 0.13889 prot_A0A0A8L633 -> sedoheptulose 1,7-bisphosphate | cytoplasm | - | A0A0A8L633_9SACH | -
r_2126: sedoheptulose bisphosphatase | sedoheptulose 1,7-bisphosphate -> phosphate + sedoheptulose 7-phosphate | cytoplasm | 3.1.3.37 | A0A0A8L9J1_9SACH | -
arm_r_0887: phosphofructokinase (s7p) (arm) | ATP + sedoheptulose 7-phosphate -> pmet_r_0887 | cytoplasm | - | A0A0A8LB58_9SACH or A0A0A8LBX4_9SACH | -
r_0887No1: phosphofructokinase (s7p) (No1) | 7.7809e-07 prot_A0A0A8LB58 + pmet_r_0887 -> ADP + H+ + sedoheptulose 1,7-bisphosphate | cytoplasm | - | A0A0A8LB58_9SACH | -
r_0990No1: sedoheptulose 1,7-bisphosphate D-glyceraldehyde-3-phosphate-lyase (No1) | sedoheptulose 1,7-bisphosphate + 0.092593 prot_A0A0A8L633 -> D-erythrose 4-phosphate + dihydroxyacetone phosphate | cytoplasm | - | A0A0A8L633_9SACH | -
r_0887No2: phosphofructokinase (s7p) (No2) | 7.7809e-07 prot_A0A0A8LBX4 + pmet_r_0887 -> ADP + H+ + sedoheptulose 1,7-bisphosphate | cytoplasm | - | A0A0A8LBX4_9SACH | -
r_0886No2: phosphofructokinase (No2) | pmet_r_0886 + 7.7809e-07 prot_A0A0A8LBX4 -> ADP + D-fructose 1,6-bisphosphate + H+ | cytoplasm | - | A0A0A8LBX4_9SACH | -
r_0467_REVNo1: glucose-6-phosphate isomerase (reversible) (No1) | D-fructose 6-phosphate + 4.2735e-07 prot_A0A0A8L8B4 -> D-glucose 6-phosphate | cytoplasm | - | A0A0A8L8B4_9SACH | -
r_0888: phosphoglucomutase | D-glucose 6-phosphate -> D-glucose 1-phosphate | cytoplasm | 5.4.2.2 | A0A0A8LCM3_9SACH | -
r_0888_REV: phosphoglucomutase (reversible) | D-glucose 1-phosphate -> D-glucose 6-phosphate | cytoplasm | 5.4.2.2 | A0A0A8LCM3_9SACH | -
r_0467No1: glucose-6-phosphate isomerase (No1) | D-glucose 6-phosphate + 2.7778e-07 prot_A0A0A8L8B4 -> D-fructose 6-phosphate | cytoplasm | - | A0A0A8L8B4_9SACH | -
r_0893_REVNo2: phosphoglycerate mutase (reversible) (No2) | 5.2411e-07 prot_A0A0A8L780 + pmet_r_0893_REV -> 3-phosphonato-D-glycerate(3-) | cytoplasm | - | A0A0A8L780_9SACH | -
arm_r_0114: acetyl-CoA synthetase nuclear (arm) | acetate + ATP + CoA -> pmet_r_0114 | nucleus | - | A0A0A8L845_9SACH or A0A0A8L7A8_9SACH | -
r_0114No1: acetyl-CoA synthetase nuclear (No1) | 4.1708e-06 prot_A0A0A8L845 [cytoplasm] + pmet_r_0114 [nucleus] -> acetyl-CoA [nucleus] + AMP [nucleus] + diphosphate [nucleus] | several | - | A0A0A8L845_9SACH | -
r_0114No2: acetyl-CoA synthetase nuclear (No2) | 4.1708e-06 prot_A0A0A8L7A8 [cytoplasm] + pmet_r_0114 [nucleus] -> acetyl-CoA [nucleus] + AMP [nucleus] + diphosphate [nucleus] | several | - | A0A0A8L7A8_9SACH | -
arm_r_0169: aldehyde dehydrogenase (2-phenylethanol, NAD) (arm) | H+ + NADH + phenylacetaldehyde -> pmet_r_0169 | cytoplasm | - | A0A0A8L6F5_9SACH or A0A0A8LDF2_9SACH or A0A0A8LDF2_9SACH or A0A0A8LCQ6_9SACH or A0A0A8LDF2_9SACH | -
r_0169No1: aldehyde dehydrogenase (2-phenylethanol, NAD) (No1) | 8.0515e-06 prot_A0A0A8L6F5 + pmet_r_0169 -> 2-phenylethanol + NAD | cytoplasm | - | A0A0A8L6F5_9SACH | -
r_0169No2: aldehyde dehydrogenase (2-phenylethanol, NAD) (No2) | 8.0515e-06 prot_A0A0A8LDF2 + pmet_r_0169 -> 2-phenylethanol + NAD | cytoplasm | - | A0A0A8LDF2_9SACH | -
r_0169No3: aldehyde dehydrogenase (2-phenylethanol, NAD) (No3) | 8.0515e-06 prot_A0A0A8LCQ6 + pmet_r_0169 -> 2-phenylethanol + NAD | cytoplasm | - | A0A0A8LDF2_9SACH | -
r_0443No1: formaldehyde dehydrogenase (No1) | formaldehyde + glutathione + NAD + 3.1458e-06 prot_A0A0A8L6F5 -> H+ + NADH + S-formylglutathione | cytoplasm | - | A0A0A8L6F5_9SACH | -
r_0501No1: glycine cleavage system (No1) | L-glycine [mitochondrion] + NAD [mitochondrion] + THF [mitochondrion] + 3.0899e-07 prot_A0A0A8L2H2 [cytoplasm] + 3.0899e-07 prot_A0A0A8L4J6 [cytoplasm] + 3.0899e-07 prot_A0A0A8L6L8 [cytoplasm] + 3.0899e-07 prot_A0A0A8L8C1 [cytoplasm] -> 5,10-methylenetetrahydrofolate [mitochondrion] + ammonium [mitochondrion] + CO2 [mitochondrion] + NADH [mitochondrion] | several | - | A0A0A8L8C1_9SACH and A0A0A8L2H2_9SACH and A0A0A8L4J6_9SACH and A0A0A8L6L8_9SACH | -
r_0533No1: hexokinase (D-fructose:ATP) (No1) | ATP + D-fructose + 4.9781e-06 prot_A0A0A8L6Q3 -> ADP + D-fructose 6-phosphate + H+ | cytoplasm | - | A0A0A8L6Q3_9SACH | -
arm_r_0534: hexokinase (D-glucose:ATP) (arm) | ATP + D-glucose -> pmet_r_0534 | cytoplasm | - | A0A0A8L3A2_9SACH or A0A0A8L6Q3_9SACH | -
r_0534No1: hexokinase (D-glucose:ATP) (No1) | pmet_r_0534 + 4.9781e-06 prot_A0A0A8L3A2 -> ADP + D-glucose 6-phosphate + H+ | cytoplasm | - | A0A0A8L3A2_9SACH | -
r_0534No2: hexokinase (D-glucose:ATP) (No2) | 4.9781e-06 prot_A0A0A8L6Q3 + pmet_r_0534 -> ADP + D-glucose 6-phosphate + H+ | cytoplasm | - | A0A0A8L6Q3_9SACH | -
r_0535No1: hexokinase (D-mannose:ATP) (No1) | ATP + D-mannose + 4.9781e-06 prot_A0A0A8L6Q3 -> ADP + D-mannose 6-phosphate + H+ | cytoplasm | - | A0A0A8L6Q3_9SACH | -
r_0961No1: pyruvate dehydrogenase (No1) | CoA [mitochondrion] + NAD [mitochondrion] + pyruvate [mitochondrion] + 3.9739e-06 prot_A0A0A8L4J6 [cytoplasm] + 3.9739e-06 prot_A0A0A8L6W0 [cytoplasm] + 3.9739e-06 prot_A0A0A8LA70 [cytoplasm] + 3.9739e-06 prot_A0A0A8LAE2 [cytoplasm] + 3.9739e-06 prot_A0A0A8LBQ6 [cytoplasm] -> acetyl-CoA [mitochondrion] + CO2 [mitochondrion] + NADH [mitochondrion] | several | - | A0A0A8LA70_9SACH and A0A0A8LAE2_9SACH and A0A0A8L4J6_9SACH and A0A0A8L6W0_9SACH and A0A0A8LBQ6_9SACH | -
r_1030No1: tetrahydrofolate aminomethyltransferase (No1) | 5,10-methenyl-THF [mitochondrion] + H2O [mitochondrion] + 3.0899e-07 prot_A0A0A8L2H2 [cytoplasm] + 3.0899e-07 prot_A0A0A8L4J6 [cytoplasm] + 3.0899e-07 prot_A0A0A8L6L8 [cytoplasm] + 3.0899e-07 prot_A0A0A8L8C1 [cytoplasm] -> 5-formyltetrahydrofolic acid [mitochondrion] + H+ [mitochondrion] | several | - | A0A0A8L8C1_9SACH and A0A0A8L2H2_9SACH and A0A0A8L4J6_9SACH and A0A0A8L6L8_9SACH | -
r_0907: phosphopentomutase | alpha-D-ribose 1-phosphate(2-) -> ribose-5-phosphate | cytoplasm | 5.4.2.2, 5.4.2.7 | A0A0A8LCM3_9SACH or A0A0A8L5H9_9SACH | -
r_0907_REV: phosphopentomutase (reversible) | ribose-5-phosphate -> alpha-D-ribose 1-phosphate(2-) | cytoplasm | 5.4.2.2, 5.4.2.7 | A0A0A8LCM3_9SACH or A0A0A8L5H9_9SACH | -
r_1070: UDPglucose 4-epimerase | UDP-D-glucose -> UDP-D-galactose | cytoplasm | 5.1.3.2, 5.1.3.3 | A0A0A8LBX1_9SACH | -
r_1070_REV: UDPglucose 4-epimerase (reversible) | UDP-D-galactose -> UDP-D-glucose | cytoplasm | 5.1.3.2, 5.1.3.3 | A0A0A8LBX1_9SACH | -
r_0504No1: glycine-cleavage complex (lipoamide) (No1) | H+ [mitochondrion] + L-glycine [mitochondrion] + lipoamide [mitochondrion] + 4.2801e-07 prot_A0A0A8L2H2 [cytoplasm] + 4.2801e-07 prot_A0A0A8L4J6 [cytoplasm] + 4.2801e-07 prot_A0A0A8L6L8 [cytoplasm] + 4.2801e-07 prot_A0A0A8L8C1 [cytoplasm] -> CO2 [mitochondrion] + S(8)-aminomethyldihydrolipoamide [mitochondrion] | several | - | A0A0A8L8C1_9SACH and A0A0A8L2H2_9SACH and A0A0A8L4J6_9SACH and A0A0A8L6L8_9SACH | -
r_0509No1: glycine-cleavage system (lipoamide) (No1) | S(8)-aminomethyldihydrolipoamide [mitochondrion] + THF [mitochondrion] + 3.0899e-07 prot_A0A0A8L2H2 [cytoplasm] + 3.0899e-07 prot_A0A0A8L4J6 [cytoplasm] + 3.0899e-07 prot_A0A0A8L6L8 [cytoplasm] + 3.0899e-07 prot_A0A0A8L8C1 [cytoplasm] -> 5,10-methylenetetrahydrofolate [mitochondrion] + ammonium [mitochondrion] + dihydrolipoamide [mitochondrion] | several | - | A0A0A8L8C1_9SACH and A0A0A8L2H2_9SACH and A0A0A8L4J6_9SACH and A0A0A8L6L8_9SACH | -
arm_r_0505: glycine-cleavage complex (lipoamide) (arm) | dihydrolipoamide + NAD -> pmet_r_0505 | mitochondrion | - | (A0A0A8L8C1_9SACH and A0A0A8L2H2_9SACH and A0A0A8L4J6_9SACH and A0A0A8L6L8_9SACH) or (A0A0A8L705_9SACH and A0A0A8L4J6_9SACH and A0A0A8LBC2_9SACH) | -
r_0505No1: glycine-cleavage complex (lipoamide) (No1) | 3.0899e-07 prot_A0A0A8L2H2 [cytoplasm] + 3.0899e-07 prot_A0A0A8L4J6 [cytoplasm] + 3.0899e-07 prot_A0A0A8L6L8 [cytoplasm] + 3.0899e-07 prot_A0A0A8L8C1 [cytoplasm] + pmet_r_0505 [mitochondrion] -> H+ [mitochondrion] + lipoamide [mitochondrion] + NADH [mitochondrion] | several | - | A0A0A8L8C1_9SACH and A0A0A8L2H2_9SACH and A0A0A8L4J6_9SACH and A0A0A8L6L8_9SACH | -
r_0832No1: oxoglutarate dehydrogenase (lipoamide) (No1) | 2-oxoglutarate [mitochondrion] + H+ [mitochondrion] + lipoamide [mitochondrion] + 4.2801e-07 prot_A0A0A8L4J6 [cytoplasm] + 4.2801e-07 prot_A0A0A8L705 [cytoplasm] + 4.2801e-07 prot_A0A0A8LBC2 [cytoplasm] -> CO2 [mitochondrion] + S(8)-succinyldihydrolipoamide [mitochondrion] | several | - | A0A0A8L705_9SACH and A0A0A8L4J6_9SACH and A0A0A8LBC2_9SACH | -
r_0831No1: oxoglutarate dehydrogenase (dihydrolipoamide S-succinyltransferase) (No1) | CoA [mitochondrion] + S(8)-succinyldihydrolipoamide [mitochondrion] + 3.0899e-07 prot_A0A0A8L4J6 [cytoplasm] + 3.0899e-07 prot_A0A0A8L705 [cytoplasm] + 3.0899e-07 prot_A0A0A8LBC2 [cytoplasm] -> dihydrolipoamide [mitochondrion] + succinyl-CoA [mitochondrion] | several | - | A0A0A8L705_9SACH and A0A0A8L4J6_9SACH and A0A0A8LBC2_9SACH | -
r_0505No2: glycine-cleavage complex (lipoamide) (No2) | 3.0899e-07 prot_A0A0A8L4J6 [cytoplasm] + pmet_r_0505 [mitochondrion] + 3.0899e-07 prot_A0A0A8L705 [cytoplasm] + 3.0899e-07 prot_A0A0A8LBC2 [cytoplasm] -> H+ [mitochondrion] + lipoamide [mitochondrion] + NADH [mitochondrion] | several | - | A0A0A8L705_9SACH and A0A0A8L4J6_9SACH and A0A0A8LBC2_9SACH | -
r_0506No1: glycine-cleavage complex (lipoylprotein) (No1) | H+ [mitochondrion] + L-glycine [mitochondrion] + lipoylprotein [mitochondrion] + 3.0899e-07 prot_A0A0A8L2H2 [cytoplasm] + 3.0899e-07 prot_A0A0A8L4J6 [cytoplasm] + 3.0899e-07 prot_A0A0A8L6L8 [cytoplasm] + 3.0899e-07 prot_A0A0A8L8C1 [cytoplasm] -> CO2 [mitochondrion] + S(8)-aminomethyldihydrolipoylprotein [mitochondrion] | several | - | A0A0A8L8C1_9SACH and A0A0A8L2H2_9SACH and A0A0A8L4J6_9SACH and A0A0A8L6L8_9SACH | -
r_0507No1: glycine-cleavage complex (lipoylprotein) (No1) | S(8)-aminomethyldihydrolipoylprotein [mitochondrion] + THF [mitochondrion] + 3.0899e-07 prot_A0A0A8L2H2 [cytoplasm] + 3.0899e-07 prot_A0A0A8L4J6 [cytoplasm] + 3.0899e-07 prot_A0A0A8L6L8 [cytoplasm] + 3.0899e-07 prot_A0A0A8L8C1 [cytoplasm] -> 5,10-methylenetetrahydrofolate [mitochondrion] + ammonium [mitochondrion] + dihydrolipoylprotein [mitochondrion] | several | - | A0A0A8L8C1_9SACH and A0A0A8L2H2_9SACH and A0A0A8L4J6_9SACH and A0A0A8L6L8_9SACH | -
r_0508No1: glycine-cleavage complex (lipoylprotein) (No1) | dihydrolipoylprotein [mitochondrion] + NAD [mitochondrion] + 3.0899e-07 prot_A0A0A8L2H2 [cytoplasm] + 3.0899e-07 prot_A0A0A8L4J6 [cytoplasm] + 3.0899e-07 prot_A0A0A8L6L8 [cytoplasm] + 3.0899e-07 prot_A0A0A8L8C1 [cytoplasm] -> H+ [mitochondrion] + lipoylprotein [mitochondrion] + NADH [mitochondrion] | several | - | A0A0A8L8C1_9SACH and A0A0A8L2H2_9SACH and A0A0A8L4J6_9SACH and A0A0A8L6L8_9SACH | -